adenine and adenosine salvage III in an organism or community that the file does not name
Subsystem of Andres (Talon-Jost/SynCom), a genome-scale metabolic model of an organism or community that the file does not name. It holds 20 reactions and 3 genes.

- H2O + H+ + Adenosine => NH3 + Inosine in the cytosol. Adenosine aminohydrolase (EC 3.5.4.4), encoded by gnl_DSMZ_unitig_0_quiver_consensus_6061072_6060356. KEGG R01560; MetaNetX MNXR95432.
- Phosphate + Inosine <=> Ribose 1-phosphate + HYXN in the cytosol. inosine:phosphate alpha-D-ribosyltransferase (EC 2.4.2.1), encoded by gnl_DSMZ_unitig_0_quiver_consensus_6061072_6060356. KEGG R01863; MetaNetX MNXR103347.
- PRPP + HYXN => PPi + H+ + IMP in the cytosol. IMP:diphosphate phospho-D-ribosyltransferase (EC 2.4.2.8), no gene assigned. KEGG R01132; MetaNetX MNXR100752.
- Phosphate + Deoxyinosine <=> HYXN + deoxyribose-1-phosphate in the cytosol. Deoxyinosine:orthophosphate ribosyltransferase (EC 2.4.2.1), encoded by gnl_DSMZ_unitig_0_quiver_consensus_6061072_6060356. KEGG R02748; MetaNetX MNXR103348.
- Phosphate + Deoxyguanosine <=> Guanine + deoxyribose-1-phosphate in the cytosol. Deoxyguanosine:orthophosphate ribosyltransferase (EC 2.4.2.1), encoded by gnl_DSMZ_unitig_0_quiver_consensus_6061072_6060356. KEGG R01969; MetaNetX MNXR103346.
- PRPP + Guanine => PPi + H+ + GMP in the cytosol. GMP:diphosphate 5-phospho-alpha-D-ribosyltransferase (EC 2.4.2.22), encoded by gnl_DSMZ_unitig_0_quiver_consensus_2088265_2087720 or gnl_DSMZ_unitig_0_quiver_consensus_6844073_6844642. KEGG R01229; MetaNetX MNXR100409.
- Phosphate + Guanosine <=> Ribose 1-phosphate + Guanine in the cytosol. guanosine:phosphate alpha-D-ribosyltransferase (EC 2.4.2.1), encoded by gnl_DSMZ_unitig_0_quiver_consensus_6061072_6060356. KEGG R02147; MetaNetX MNXR103345.
- Phosphate + Adenosine <=> Adenine + Ribose 1-phosphate in the cytosol. Adenosine:phosphate alpha-D-ribosyltransferase (EC 2.4.2.1), encoded by gnl_DSMZ_unitig_0_quiver_consensus_6061072_6060356. KEGG R01561; MetaNetX MNXR103343.
- Adenine + PRPP => PPi + H+ + AMP in the cytosol. AMP:diphosphate phospho-D-ribosyltransferase (EC 2.4.2.7), encoded by gnl_DSMZ_unitig_0_quiver_consensus_2088265_2087720. KEGG R00190; MetaNetX MNXR95482.
- Phosphate + Deoxyadenosine <=> Adenine + deoxyribose-1-phosphate in the cytosol. Deoxyadenosine:orthophosphate ribosyltransferase (EC 2.4.2.1), encoded by gnl_DSMZ_unitig_0_quiver_consensus_6061072_6060356. KEGG R02557; MetaNetX MNXR103344.
- Phosphate + Deoxyuridine <=> Uracil + deoxyribose-1-phosphate in the cytosol. deoxyuridine:orthophosphate 2-deoxy-D-ribosyltransferase (EC 2.4.2.1), encoded by gnl_DSMZ_unitig_0_quiver_consensus_6061072_6060356. KEGG R02484; MetaNetX MNXR97818.
- Phosphate + Nebularine <=> Ribose 1-phosphate + Purine in the cytosol. purine-nucleoside:phosphate ribosyltransferase (EC 2.4.2.1), encoded by gnl_DSMZ_unitig_0_quiver_consensus_6061072_6060356. KEGG R08368; MetaNetX MNXR103350.
- Phosphate + N-Ribosylnicotinamide => H+ + Ribose 1-phosphate + Nicotinamide in the cytosol. N-Ribosylnicotinamide:orthophosphate ribosyltransferase (EC 2.4.2.1), encoded by gnl_DSMZ_unitig_0_quiver_consensus_6061072_6060356. KEGG R02294; MetaNetX MNXR103048.
- Phosphate + Nicotinate D-ribonucleoside => H+ + Ribose 1-phosphate + Niacin in the cytosol. Nicotinate D-ribonucleoside:orthophosphate ribosyltransferase (EC 2.4.2.1), encoded by gnl_DSMZ_unitig_0_quiver_consensus_6061072_6060356. KEGG R02295; MetaNetX MNXR102011.
- Phosphate + Xanthosine => Ribose 1-phosphate + XAN in the cytosol. Xanthosine:orthophosphate ribosyltransferase (EC 2.4.2.1), encoded by gnl_DSMZ_unitig_0_quiver_consensus_6061072_6060356. KEGG R02297; MetaNetX MNXR103349.
- PRPP + XAN => PPi + H+ + XMP in the cytosol. XMP:pyrophosphate phosphoribosyltransferase (EC 2.4.2.22), encoded by gnl_DSMZ_unitig_0_quiver_consensus_6844073_6844642. KEGG R02142; MetaNetX MNXR105243.
- H2O + H+ + Deoxyadenosine => NH3 + Deoxyinosine in the cytosol. Deoxyadenosine aminohydrolase (EC 3.5.4.4), encoded by gnl_DSMZ_unitig_0_quiver_consensus_6061072_6060356. KEGG R02556; MetaNetX MNXR97076.
- PRPP + Mercaptopurine <=> PPi + 6-Thioinosine 5'-monophosphate in the cytosol. 6-thioinosine 5'-monophosphate:diphosphate phospho-D-ribosyltransferase (EC 2.4.2.8), no gene assigned. KEGG R08237; MetaNetX MNXR95099.
- PRPP + 6-Methylmercaptopurine => PPi + 6-Methylthioinosine-5'-monophosphate in the cytosol. 6-methylthiopurine 5'-monophosphate ribonucleotide:diphosphate phospho-D-ribosyltransferase (EC 2.4.2.8), no gene assigned. KEGG R08238; MetaNetX MNXR111796.
- PRPP + Thioguanine <=> PPi + 6-Thioguanosine monophosphate in the cytosol. 6-thioguanosine monophosphate:diphosphate phospho-D-ribosyltransferase (EC 2.4.2.8), no gene assigned. KEGG R08245; MetaNetX MNXR104799.